Thiamine metabolism in Alteromonas macleodii ATCC 27126
Subsystem of KBase model GCF_000172635.2, a genome-scale metabolic model of Alteromonas macleodii ATCC 27126. It holds 5 reactions and 2 genes.
The model file names no subsystems; reactions are grouped by the subsystem or pathway that their identifiers have in BiGG, VMH, KEGG or MetaCyc, so a group may be only a fragment of its pathway.

reaction | equation | compartment | EC | gene rule | PMID
rxn02484_c0: ATP:4-amino-5-hydroxymethyl-2-methylpyrimidine 5-phosphotransferase | ATP + Toxopyrimidine ⇌ ADP + H+ + 4-Amino-5-phosphomethyl-2-methylpyrimidine | cytosol | 2.7.1.49 | MASE_RS00475 | -
rxn03108_c0: ATP:4-amino-2-methyl-5-phosphomethylpyrimidine phosphotransferase | ATP + H+ + 4-Amino-5-phosphomethyl-2-methylpyrimidine ⇌ ADP + 4-Amino-2-methyl-5-diphosphomethylpyrimidine | cytosol | 2.7.4.7 | MASE_RS00475 | -
rxn02305_c0: 2-methyl-4-amino-5-hydroxymethylpyrimidine-diphosphate:4-methyl-5-(2-phosphoethyl)-thiazole 2-methyl-4-aminopyridine-5-methenyltransferase | 4-Methyl-5--2-phosphoethyl-thiazole + 4-Amino-2-methyl-5-diphosphomethylpyrimidine ⇌ PPi + Thiamine phosphate | cytosol | 2.5.1.3 | MASE_RS00475 | -
rxn00438_c0: ATP:thiamin-phosphate phosphotransferase | ATP + H+ + Thiamine phosphate ⇌ ADP + TPP | cytosol | 2.7.4.16 | MASE_RS12375 | -
rxn03909_c0: 1-Deoxy-D-xylulose-5-phosphate pyruvate-lyase (carboxylating) | Pyruvate + H+ + Glyceraldehyde3-phosphate → CO2 + 1-deoxy-D-xylulose5-phosphate | cytosol | 2.2.1.7 | - | -